model_3HP (SysBioChalmers/workshops): Biosynthesis of secondary metabolites (part 3 of 4)
Organism: Saccharomyces cerevisiae S288C
605 reactions and 293 genes.

343. elongase II or III (3-oxoicosanoyl-CoA) (r_2157), EC 2.3.1.199
   malonyl-CoA + H+ + stearoyl-CoA -> CO2 + CoA + 3-oxoicosanoyl-CoA  (endoplasmic reticulum membrane)
   Genes: ELO2 [YCR034W] or ELO3 [YLR372W]

344. B-ketoacyl-CoA reductase (3-hydroxyicosanoyl-CoA) (r_2164), EC 1.1.1.330
   H+ + 3-oxoicosanoyl-CoA + NADPH -> NADP(+) + 3-hydroxyicosanoyl-CoA  (endoplasmic reticulum membrane)
   Genes: IFA38 [YBR159W]

345. B-hydroxyacyl-CoA dehydratase (trans-icos-2-enoyl-CoA) (r_2171), EC 4.2.1.134
   3-hydroxyicosanoyl-CoA <-> H2O + trans-icos-2-enoyl-CoA  (endoplasmic reticulum membrane)
   Genes: PHS1 [YJL097W]

346. trans-2-enoyl-CoA reductase (n-C20:0CoA) (r_2178), EC 1.3.1.93
   H+ + NADPH + trans-icos-2-enoyl-CoA -> icosanoyl-CoA + NADP(+)  (endoplasmic reticulum membrane)
   Genes: TSC13 [YDL015C]

347. elongase II or III (3-oxodocosanoyl-CoA) (r_2158), EC 2.3.1.199
   malonyl-CoA + H+ + icosanoyl-CoA -> CO2 + CoA + 3-oxodocosanoyl-CoA  (endoplasmic reticulum membrane)
   Genes: ELO2 [YCR034W] or ELO3 [YLR372W]

348. B-ketoacyl-CoA reductase (3-hydroxydocosanoyl-CoA) (r_2165), EC 1.1.1.330
   H+ + 3-oxodocosanoyl-CoA + NADPH -> NADP(+) + 3-hydroxydocosanoyl-CoA  (endoplasmic reticulum membrane)
   Genes: IFA38 [YBR159W]

349. B-hydroxyacyl-CoA dehydratase (trans-docos-2-enoyl-CoA) (r_2172), EC 4.2.1.134
   3-hydroxydocosanoyl-CoA <-> H2O + trans-docos-2-enoyl-CoA  (endoplasmic reticulum membrane)
   Genes: PHS1 [YJL097W]

350. trans-2-enoyl-CoA reductase (n-C22:0CoA) (r_2179), EC 1.3.1.93
   H+ + NADPH + trans-docos-2-enoyl-CoA -> docosanoyl-CoA + NADP(+)  (endoplasmic reticulum membrane)
   Genes: TSC13 [YDL015C]

351. elongase II or III (3-oxotetracosanoyl-CoA) (r_2159), EC 2.3.1.199
   malonyl-CoA + H+ + docosanoyl-CoA -> CO2 + CoA + 3-oxotetracosanoyl-CoA  (endoplasmic reticulum membrane)
   Genes: ELO2 [YCR034W] or ELO3 [YLR372W]

352. B-ketoacyl-CoA reductase (3-hydroxytetracosanoyl-CoA) (r_2166), EC 1.1.1.330
   H+ + 3-oxotetracosanoyl-CoA + NADPH -> NADP(+) + 3-hydroxytetracosanoyl-CoA  (endoplasmic reticulum membrane)
   Genes: IFA38 [YBR159W]

353. B-hydroxyacyl-CoA dehydratase (trans-tetracos-2-enoyl-CoA) (r_2173), EC 4.2.1.134
   3-hydroxytetracosanoyl-CoA <-> H2O + trans-tetracos-2-enoyl-CoA  (endoplasmic reticulum membrane)
   Genes: PHS1 [YJL097W]

354. trans-2-enoyl-CoA reductase (n-C24:0CoA) (r_2180), EC 1.3.1.93
   H+ + NADPH + trans-tetracos-2-enoyl-CoA -> tetracosanoyl-CoA + NADP(+)  (endoplasmic reticulum membrane)
   Genes: TSC13 [YDL015C]

355. elongase III (3-oxohexacosanoyl-CoA) (r_2160), EC 2.3.1.199
   malonyl-CoA + H+ + tetracosanoyl-CoA -> CO2 + CoA + 3-oxohexacosanoyl-CoA  (endoplasmic reticulum membrane)
   Genes: ELO3 [YLR372W]

356. B-ketoacyl-CoA reductase ((S)-3-hydroxyhexacosanoyl-CoA) (r_2167), EC 1.1.1.330
   H+ + 3-oxohexacosanoyl-CoA + NADPH -> NADP(+) + (S)-3-hydroxyhexacosanoyl-CoA  (endoplasmic reticulum membrane)
   Genes: IFA38 [YBR159W]

357. B-hydroxyacyl-CoA dehydratase (trans-hexacos-2-enoyl-CoA) (r_2174), EC 4.2.1.134
   (S)-3-hydroxyhexacosanoyl-CoA <-> H2O + trans-hexacos-2-enoyl-CoA  (endoplasmic reticulum membrane)
   Genes: PHS1 [YJL097W]

358. trans-2-enoyl-CoA reductase (n-C26:0CoA) (r_2181), EC 1.3.1.93
   H+ + NADPH + trans-hexacos-2-enoyl-CoA -> NADP(+) + hexacosanoyl-CoA  (endoplasmic reticulum membrane)
   Genes: TSC13 [YDL015C]

359. glycerol-3-phosphate acyltransferase (18:0), ER membrane (r_2310), EC 2.3.1.15, 2.3.1.42
   stearoyl-CoA + glycerol 3-phosphate -> CoA + 1-acyl-sn-glycerol 3-phosphate (18:0)  (endoplasmic reticulum membrane)
   Genes: GPT2 [YKR067W]

360. 1-acyl-sn-glycerol-3-phosphate acyltransferase (1-18:0, 2-16:1), ER membrane (r_2336), EC 2.3.1.23, 2.3.1.51
   palmitoleoyl-CoA(4-) + 1-acyl-sn-glycerol 3-phosphate (18:0) -> CoA + phosphatidate (1-18:0, 2-16:1)  (endoplasmic reticulum membrane)
   Genes: ALE1 [YOR175C]

361. PA phosphatase (1-18:0, 2-16:1), ER membrane (r_2348), EC 3.1.3.4
   H2O + phosphatidate (1-18:0, 2-16:1) -> phosphate + diglyceride (1-18:0, 2-16:1)  (endoplasmic reticulum membrane)
   Genes: PAH1 [YMR165C]

362. DAG kinase (1-18:0, 2-16:1), ER membrane (r_2514), EC 2.7.1.174
   diglyceride (1-18:0, 2-16:1) + CTP -> H+ + phosphatidate (1-18:0, 2-16:1) + CDP  (endoplasmic reticulum membrane)
   Genes: DGK1 [YOR311C]

363. CDP-diacylglycerol synthase (1-18:0, 2-16:1), ER membrane (r_2434), EC 2.7.7.41
   H+ + phosphatidate (1-18:0, 2-16:1) + CTP <-> diphosphate + CDP-diacylglycerol (1-18:0, 2-16:1)  (endoplasmic reticulum membrane)
   Genes: CDS1 [YBR029C]

364. PS synthase (1-18:0, 2-16:1), ER membrane (r_2448), EC 2.7.8.8
   CDP-diacylglycerol (1-18:0, 2-16:1) + L-serine -> H+ + CMP + phosphatidyl-L-serine (1-18:0, 2-16:1)  (endoplasmic reticulum membrane)
   Genes: CHO1 [YER026C]

365. ethanolaminephosphotransferase (1-18:0, 2-16:1), ER membrane (r_2522), EC 2.7.8.1, 2.7.8.2
   diglyceride (1-18:0, 2-16:1) + CDP-ethanolamine -> H+ + CMP + phosphatidylethanolamine (1-18:0, 2-16:1)  (endoplasmic reticulum membrane)
   Genes: EPT1 [YHR123W]

366. PE methyltransferase (1-18:0, 2-16:1), ER membrane (r_2490), EC 2.1.1.17, 2.1.1.71
   S-adenosyl-L-methionine + phosphatidylethanolamine (1-18:0, 2-16:1) -> H+ + S-adenosyl-L-homocysteine + phosphatidyl-N-methylethanolamine (1-18:0, 2-16:1)  (endoplasmic reticulum membrane)
   Genes: CHO2 [YGR157W] or OPI3 [YJR073C]

367. phosphatidyl-N-methylethanolamine methyltransferase (1-18:0, 2-16:1), ER membrane (r_2498), EC 2.1.1.17, 2.1.1.71
   S-adenosyl-L-methionine + phosphatidyl-N-methylethanolamine (1-18:0, 2-16:1) -> H+ + S-adenosyl-L-homocysteine + phosphatidyl-N,N-dimethylethanolamine (1-18:0, 2-16:1)  (endoplasmic reticulum membrane)
   Genes: OPI3 [YJR073C]

368. phosphatidyl-N,N-dimethylethanolamine methyltransferase (1-18:0, 2-16:1), ER membrane (r_2506), EC 2.1.1.17, 2.1.1.71
   S-adenosyl-L-methionine + phosphatidyl-N,N-dimethylethanolamine (1-18:0, 2-16:1) -> H+ + S-adenosyl-L-homocysteine + phosphatidylcholine (1-18:0, 2-16:1)  (endoplasmic reticulum membrane)
   Genes: OPI3 [YJR073C]

369. cholinephosphotransferase (1-18:0, 2-16:1), ER membrane (r_2530), EC 2.7.8.1, 2.7.8.2
   diglyceride (1-18:0, 2-16:1) + CDP-choline -> H+ + CMP + phosphatidylcholine (1-18:0, 2-16:1)  (endoplasmic reticulum membrane)
   Genes: EPT1 [YHR123W] or CPT1 [YNL130C]

370. 1-acyl-sn-glycerol-3-phosphate acyltransferase (1-18:0, 2-18:1), ER membrane (r_2337), EC 2.3.1.23, 2.3.1.51
   oleoyl-CoA + 1-acyl-sn-glycerol 3-phosphate (18:0) -> CoA + phosphatidate (1-18:0, 2-18:1)  (endoplasmic reticulum membrane)
   Genes: SLC1 [YDL052C] or ALE1 [YOR175C]

371. PA phosphatase (1-18:0, 2-18:1), ER membrane (r_2349), EC 3.1.3.4
   H2O + phosphatidate (1-18:0, 2-18:1) -> phosphate + diglyceride (1-18:0, 2-18:1)  (endoplasmic reticulum membrane)
   Genes: PAH1 [YMR165C]

372. DAG kinase (1-18:0, 2-18:1), ER membrane (r_2518), EC 2.7.1.174
   diglyceride (1-18:0, 2-18:1) + CTP -> H+ + phosphatidate (1-18:0, 2-18:1) + CDP  (endoplasmic reticulum membrane)
   Genes: DGK1 [YOR311C]

373. CDP-diacylglycerol synthase (1-18:0, 2-18:1), ER membrane (r_2438), EC 2.7.7.41
   H+ + phosphatidate (1-18:0, 2-18:1) + CTP <-> diphosphate + CDP-diacylglycerol (1-18:0, 2-18:1)  (endoplasmic reticulum membrane)
   Genes: CDS1 [YBR029C]

374. PS synthase (1-18:0, 2-18:1), ER membrane (r_2452), EC 2.7.8.8
   CDP-diacylglycerol (1-18:0, 2-18:1) + L-serine -> H+ + CMP + phosphatidyl-L-serine (1-18:0, 2-18:1)  (endoplasmic reticulum membrane)
   Genes: CHO1 [YER026C]

375. ethanolaminephosphotransferase (1-18:0, 2-18:1), ER membrane (r_2526), EC 2.7.8.1, 2.7.8.2
   diglyceride (1-18:0, 2-18:1) + CDP-ethanolamine -> H+ + CMP + phosphatidylethanolamine (1-18:0, 2-18:1)  (endoplasmic reticulum membrane)
   Genes: EPT1 [YHR123W]

376. PE methyltransferase (1-18:0, 2-18:1), ER membrane (r_2494), EC 2.1.1.17, 2.1.1.71
   S-adenosyl-L-methionine + phosphatidylethanolamine (1-18:0, 2-18:1) -> H+ + S-adenosyl-L-homocysteine + phosphatidyl-N-methylethanolamine (1-18:0, 2-18:1)  (endoplasmic reticulum membrane)
   Genes: CHO2 [YGR157W] or OPI3 [YJR073C]

377. phosphatidyl-N-methylethanolamine methyltransferase (1-18:0, 2-18:1), ER membrane (r_2502), EC 2.1.1.17, 2.1.1.71
   S-adenosyl-L-methionine + phosphatidyl-N-methylethanolamine (1-18:0, 2-18:1) -> H+ + S-adenosyl-L-homocysteine + phosphatidyl-N,N-dimethylethanolamine (1-18:0, 2-18:1)  (endoplasmic reticulum membrane)
   Genes: OPI3 [YJR073C]

378. phosphatidyl-N,N-dimethylethanolamine methyltransferase (1-18:0, 2-18:1), ER membrane (r_2510), EC 2.1.1.17, 2.1.1.71
   S-adenosyl-L-methionine + phosphatidyl-N,N-dimethylethanolamine (1-18:0, 2-18:1) -> H+ + S-adenosyl-L-homocysteine + phosphatidylcholine (1-18:0, 2-18:1)  (endoplasmic reticulum membrane)
   Genes: OPI3 [YJR073C]

379. cholinephosphotransferase (1-18:0, 2-18:1), ER membrane (r_2534), EC 2.7.8.1, 2.7.8.2
   diglyceride (1-18:0, 2-18:1) + CDP-choline -> H+ + CMP + phosphatidylcholine (1-18:0, 2-18:1)  (endoplasmic reticulum membrane)
   Genes: EPT1 [YHR123W] or CPT1 [YNL130C]

380. dihydroxyacetone phosphate acyltransferase (18:0), ER membrane (r_2314), EC 2.3.1.15, 2.3.1.42
   stearoyl-CoA + dihydroxyacetone phosphate -> CoA + acylglycerone phosphate (18:0)  (endoplasmic reticulum membrane)
   Genes: GPT2 [YKR067W]

381. glycerol-3-phosphate acyltransferase (16:0), ER membrane (r_2308), EC 2.3.1.15, 2.3.1.42
   palmitoyl-CoA + glycerol 3-phosphate -> CoA + 1-acyl-sn-glycerol 3-phosphate (16:0)  (endoplasmic reticulum membrane)
   Genes: SCT1 [YBL011W] or GPT2 [YKR067W]

382. 1-acyl-sn-glycerol-3-phosphate acyltransferase (1-16:0, 2-16:1), ER membrane (r_2332), EC 2.3.1.23, 2.3.1.51
   palmitoleoyl-CoA(4-) + 1-acyl-sn-glycerol 3-phosphate (16:0) -> CoA + phosphatidate (1-16:0, 2-16:1)  (endoplasmic reticulum membrane)
   Genes: ALE1 [YOR175C]

383. PA phosphatase (1-16:0, 2-16:1), ER membrane (r_2344), EC 3.1.3.4
   H2O + phosphatidate (1-16:0, 2-16:1) -> phosphate + diglyceride (1-16:0, 2-16:1)  (endoplasmic reticulum membrane)
   Genes: PAH1 [YMR165C]

384. DAG kinase (1-16:0, 2-16:1), ER membrane (r_2512), EC 2.7.1.174
   diglyceride (1-16:0, 2-16:1) + CTP -> H+ + phosphatidate (1-16:0, 2-16:1) + CDP  (endoplasmic reticulum membrane)
   Genes: DGK1 [YOR311C]

385. CDP-diacylglycerol synthase (1-16:0, 2-16:1), ER membrane (r_2432), EC 2.7.7.41
   H+ + phosphatidate (1-16:0, 2-16:1) + CTP <-> diphosphate + CDP-diacylglycerol (1-16:0, 2-16:1)  (endoplasmic reticulum membrane)
   Genes: CDS1 [YBR029C]

386. PS synthase (1-16:0, 2-16:1), ER membrane (r_2446), EC 2.7.8.8
   CDP-diacylglycerol (1-16:0, 2-16:1) + L-serine -> H+ + CMP + phosphatidyl-L-serine (1-16:0, 2-16:1)  (endoplasmic reticulum membrane)
   Genes: CHO1 [YER026C]

387. ethanolaminephosphotransferase (1-16:0, 2-16:1), ER membrane (r_2520), EC 2.7.8.1, 2.7.8.2
   diglyceride (1-16:0, 2-16:1) + CDP-ethanolamine -> H+ + CMP + phosphatidylethanolamine (1-16:0, 2-16:1)  (endoplasmic reticulum membrane)
   Genes: EPT1 [YHR123W]

388. PE methyltransferase (1-16:0, 2-16:1), ER membrane (r_2488), EC 2.1.1.17, 2.1.1.71
   phosphatidylethanolamine (1-16:0, 2-16:1) + S-adenosyl-L-methionine -> H+ + S-adenosyl-L-homocysteine + phosphatidyl-N-methylethanolamine (1-16:0, 2-16:1)  (endoplasmic reticulum membrane)
   Genes: CHO2 [YGR157W] or OPI3 [YJR073C]

389. phosphatidyl-N-methylethanolamine methyltransferase (1-16:0, 2-16:1), ER membrane (r_2496), EC 2.1.1.17, 2.1.1.71
   S-adenosyl-L-methionine + phosphatidyl-N-methylethanolamine (1-16:0, 2-16:1) -> H+ + S-adenosyl-L-homocysteine + phosphatidyl-N,N-dimethylethanolamine (1-16:0, 2-16:1)  (endoplasmic reticulum membrane)
   Genes: OPI3 [YJR073C]

390. phosphatidyl-N,N-dimethylethanolamine methyltransferase (1-16:0, 2-16:1), ER membrane (r_2504), EC 2.1.1.17, 2.1.1.71
   S-adenosyl-L-methionine + phosphatidyl-N,N-dimethylethanolamine (1-16:0, 2-16:1) -> H+ + S-adenosyl-L-homocysteine + phosphatidylcholine (1-16:0, 2-16:1)  (endoplasmic reticulum membrane)
   Genes: OPI3 [YJR073C]

391. cholinephosphotransferase (1-16:0, 2-16:1), ER membrane (r_2528), EC 2.7.8.1, 2.7.8.2
   diglyceride (1-16:0, 2-16:1) + CDP-choline -> H+ + CMP + phosphatidylcholine (1-16:0, 2-16:1)  (endoplasmic reticulum membrane)
   Genes: EPT1 [YHR123W] or CPT1 [YNL130C]

392. 1-acyl-sn-glycerol-3-phosphate acyltransferase (1-16:0, 2-18:1), ER membrane (r_2333), EC 2.3.1.23, 2.3.1.51
   oleoyl-CoA + 1-acyl-sn-glycerol 3-phosphate (16:0) -> CoA + phosphatidate (1-16:0, 2-18:1)  (endoplasmic reticulum membrane)
   Genes: SLC1 [YDL052C] or ALE1 [YOR175C]

393. PA phosphatase (1-16:0, 2-18:1), ER membrane (r_2345), EC 3.1.3.4
   H2O + phosphatidate (1-16:0, 2-18:1) -> phosphate + diglyceride (1-16:0, 2-18:1)  (endoplasmic reticulum membrane)
   Genes: PAH1 [YMR165C]

394. DAG kinase (1-16:0, 2-18:1), ER membrane (r_2516), EC 2.7.1.174
   diglyceride (1-16:0, 2-18:1) + CTP -> H+ + phosphatidate (1-16:0, 2-18:1) + CDP  (endoplasmic reticulum membrane)
   Genes: DGK1 [YOR311C]

395. CDP-diacylglycerol synthase (1-16:0, 2-18:1), ER membrane (r_2436), EC 2.7.7.41
   H+ + phosphatidate (1-16:0, 2-18:1) + CTP <-> diphosphate + CDP-diacylglycerol (1-16:0, 2-18:1)  (endoplasmic reticulum membrane)
   Genes: CDS1 [YBR029C]

396. PS synthase (1-16:0, 2-18:1), ER membrane (r_2450), EC 2.7.8.8
   CDP-diacylglycerol (1-16:0, 2-18:1) + L-serine -> H+ + CMP + phosphatidyl-L-serine (1-16:0, 2-18:1)  (endoplasmic reticulum membrane)
   Genes: CHO1 [YER026C]

397. ethanolaminephosphotransferase (1-16:0, 2-18:1), ER membrane (r_2524), EC 2.7.8.1, 2.7.8.2
   diglyceride (1-16:0, 2-18:1) + CDP-ethanolamine -> H+ + CMP + phosphatidylethanolamine (1-16:0, 2-18:1)  (endoplasmic reticulum membrane)
   Genes: EPT1 [YHR123W]

398. PE methyltransferase (1-16:0, 2-18:1), ER membrane (r_2492), EC 2.1.1.17, 2.1.1.71
   S-adenosyl-L-methionine + phosphatidylethanolamine (1-16:0, 2-18:1) -> H+ + S-adenosyl-L-homocysteine + phosphatidyl-N-methylethanolamine (1-16:0, 2-18:1)  (endoplasmic reticulum membrane)
   Genes: CHO2 [YGR157W] or OPI3 [YJR073C]

399. phosphatidyl-N-methylethanolamine methyltransferase (1-16:0, 2-18:1), ER membrane (r_2500), EC 2.1.1.17, 2.1.1.71
   S-adenosyl-L-methionine + phosphatidyl-N-methylethanolamine (1-16:0, 2-18:1) -> H+ + S-adenosyl-L-homocysteine + phosphatidyl-N,N-dimethylethanolamine (1-16:0, 2-18:1)  (endoplasmic reticulum membrane)
   Genes: OPI3 [YJR073C]

400. phosphatidyl-N,N-dimethylethanolamine methyltransferase (1-16:0, 2-18:1), ER membrane (r_2508), EC 2.1.1.17, 2.1.1.71
   S-adenosyl-L-methionine + phosphatidyl-N,N-dimethylethanolamine (1-16:0, 2-18:1) -> H+ + S-adenosyl-L-homocysteine + phosphatidylcholine (1-16:0, 2-18:1)  (endoplasmic reticulum membrane)
   Genes: OPI3 [YJR073C]

401. cholinephosphotransferase (1-16:0, 2-18:1), ER membrane (r_2532), EC 2.7.8.1, 2.7.8.2
   diglyceride (1-16:0, 2-18:1) + CDP-choline -> H+ + CMP + phosphatidylcholine (1-16:0, 2-18:1)  (endoplasmic reticulum membrane)
   Genes: EPT1 [YHR123W] or CPT1 [YNL130C]

402. dihydroxyacetone phosphate acyltransferase (16:0), ER membrane (r_2312), EC 2.3.1.15, 2.3.1.42
   palmitoyl-CoA + dihydroxyacetone phosphate -> CoA + acylglycerone phosphate (16:0)  (endoplasmic reticulum membrane)
   Genes: SCT1 [YBL011W] or GPT2 [YKR067W]

403. peroxisomal acyl-CoA thioesterase (16:1) (r_2234), EC 3.1.2.2
   H2O + palmitoleoyl-CoA(4-) -> CoA + H+ + palmitoleate  (peroxisome)
   Genes: TES1 [YJR019C]

404. peroxisomal acyl-CoA thioesterase (18:1) (r_2235), EC 3.1.2.2
   H2O + oleoyl-CoA -> CoA + H+ + oleate  (peroxisome)
   Genes: TES1 [YJR019C]

405. acyl-CoA oxidase (palmitoleoyl-CoA) (r_2242), EC 1.3.3.6
   oxygen + palmitoleoyl-CoA(4-) -> hydrogen peroxide + trans-2,cis-9-hexadecadienoyl-CoA  (peroxisome)
   Genes: POX1 [YGL205W]

406. acyl-CoA oxidase (oleoyl-CoA) (r_2245), EC 1.3.3.6
   oleoyl-CoA + oxygen -> hydrogen peroxide + trans-2,cis-9-octadecadienoyl-CoA  (peroxisome)
   Genes: POX1 [YGL205W]

407. acetyl-CoA C-acyltransferase (acetyl-CoA) (r_2283), EC 2.3.1.16
   CoA + acetoacetyl-CoA -> 2 acetyl-CoA  (peroxisome)
   Genes: POT1 [YIL160C]

408. acetyl-CoA C-acyltransferase (butanoyl-CoA) (r_2284), EC 2.3.1.16
   CoA + 3-oxohexanoyl-CoA -> acetyl-CoA + butanoyl-CoA  (peroxisome)
   Genes: POT1 [YIL160C]

409. peroxisomal acyl-CoA thioesterase (4:0) (r_2232), EC 3.1.2.2
   H2O + butanoyl-CoA -> CoA + H+ + butyrate  (peroxisome)
   Genes: TES1 [YJR019C]

410. acyl-CoA oxidase (butanoyl-CoA) (r_2236), EC 1.3.3.6
   oxygen + butanoyl-CoA -> hydrogen peroxide + but-2-enoyl-CoA  (peroxisome)
   Genes: POX1 [YGL205W]

411. acetyl-CoA C-acyltransferase (hexanoyl-CoA) (r_2285), EC 2.3.1.16
   CoA + 3-oxooctanoyl-CoA -> acetyl-CoA + hexanoyl-CoA  (peroxisome)
   Genes: POT1 [YIL160C]

412. peroxisomal acyl-CoA thioesterase (6:0) (r_2233), EC 3.1.2.2
   H2O + hexanoyl-CoA -> CoA + H+ + hexanoate  (peroxisome)
   Genes: TES1 [YJR019C]

413. acyl-CoA oxidase (hexanoyl-CoA) (r_2237), EC 1.3.3.6
   oxygen + hexanoyl-CoA -> hydrogen peroxide + trans-hex-2-enoyl-CoA  (peroxisome)
   Genes: POX1 [YGL205W]

414. acetyl-CoA C-acyltransferase (stearoyl-CoA) (r_2286), EC 2.3.1.16
   CoA + 3-oxoicosanoyl-CoA -> acetyl-CoA + stearoyl-CoA  (peroxisome)
   Genes: POT1 [YIL160C]

415. acyl-CoA oxidase (octadecanoyl-CoA) (r_0124), EC 1.3.3.6
   oxygen + stearoyl-CoA -> hydrogen peroxide + trans-octadec-2-enoyl-CoA  (peroxisome)
   Genes: POX1 [YGL205W]

416. peroxisomal acyl-CoA thioesterase (r_0849), EC 3.1.2.2
   H2O + stearoyl-CoA -> CoA + H+ + stearate  (peroxisome)
   Genes: TES1 [YJR019C]

417. acetyl-CoA C-acyltransferase (icosanoyl-CoA) (r_2287), EC 2.3.1.16
   CoA + 3-oxodocosanoyl-CoA -> acetyl-CoA + icosanoyl-CoA  (peroxisome)
   Genes: POT1 [YIL160C]

418. acyl-CoA oxidase (icosanoyl-CoA) (r_2239), EC 1.3.3.6
   oxygen + icosanoyl-CoA -> hydrogen peroxide + trans-icos-2-enoyl-CoA  (peroxisome)
   Genes: POX1 [YGL205W]

419. acetyl-CoA C-acyltransferase (docosanoyl-CoA) (r_2288), EC 2.3.1.16
   CoA + 3-oxotetracosanoyl-CoA -> acetyl-CoA + docosanoyl-CoA  (peroxisome)
   Genes: POT1 [YIL160C]

420. acyl-CoA oxidase (docosanoyl-CoA) (r_2240), EC 1.3.3.6
   oxygen + docosanoyl-CoA -> hydrogen peroxide + trans-docos-2-enoyl-CoA  (peroxisome)
   Genes: POX1 [YGL205W]

421. acetyl-CoA C-acyltransferase (cis-tetradec-7-enoyl-CoA) (r_2289), EC 2.3.1.16
   CoA + 3-oxo-cis-hexadec-9-enoyl-CoA -> acetyl-CoA + cis-tetradec-7-enoyl-CoA  (peroxisome)
   Genes: POT1 [YIL160C]

422. acyl-CoA oxidase (cis-tetradec-7-enoyl-CoA) (r_2243), EC 1.3.3.6
   oxygen + cis-tetradec-7-enoyl-CoA -> hydrogen peroxide + trans-2,cis-7-tetradecadienoyl-CoA  (peroxisome)
   Genes: POX1 [YGL205W]

423. acetyl-CoA C-acyltransferase (cis-dodec-5-enoyl-CoA) (r_2290), EC 2.3.1.16
   CoA + 3-oxo-cis-tetradec-7-enoyl-CoA -> acetyl-CoA + cis-dodec-5-enoyl-CoA  (peroxisome)
   Genes: POT1 [YIL160C]

424. acyl-CoA oxidase (cis-dodec-5-enoyl-CoA) (r_2244), EC 1.3.3.6
   oxygen + cis-dodec-5-enoyl-CoA -> hydrogen peroxide + trans-2,cis-5-dodecadienoyl-CoA  (peroxisome)
   Genes: POX1 [YGL205W]

425. acetyl-CoA C-acyltransferase (cis-dec-3-enoyl-CoA) (r_2291), EC 2.3.1.16
   CoA + 3-oxo-cis-dodec-5-enoyl-CoA -> acetyl-CoA + cis-dec-3-enoyl-CoA  (peroxisome)
   Genes: POT1 [YIL160C]

426. acetyl-CoA C-acyltransferase (cis-hexadec-7-enoyl-CoA) (r_2292), EC 2.3.1.16
   CoA + 3-oxo-cis-octadec-9-enoyl-CoA -> acetyl-CoA + cis-hexadec-7-enoyl-CoA  (peroxisome)
   Genes: POT1 [YIL160C]

427. acyl-CoA oxidase (cis-hexadec-7-enoyl-CoA) (r_2246), EC 1.3.3.6
   oxygen + cis-hexadec-7-enoyl-CoA -> hydrogen peroxide + trans-2,cis-7-hexadecadienoyl-CoA  (peroxisome)
   Genes: POX1 [YGL205W]

428. acetyl-CoA C-acyltransferase (cis-tetradec-5-enoyl-CoA) (r_2293), EC 2.3.1.16
   CoA + 3-oxo-cis-hexadec-7-enoyl-CoA -> acetyl-CoA + cis-tetradec-5-enoyl-CoA  (peroxisome)
   Genes: POT1 [YIL160C]

429. acyl-CoA oxidase (cis-tetradec-5-enoyl-CoA) (r_2247), EC 1.3.3.6
   oxygen + cis-tetradec-5-enoyl-CoA -> hydrogen peroxide + trans-2,cis-5-tetradecadienoyl-CoA  (peroxisome)
   Genes: POX1 [YGL205W]

430. acetyl-CoA C-acyltransferase (cis-dodec-3-enoyl-CoA) (r_2294), EC 2.3.1.16
   CoA + 3-oxo-cis-tetradec-5-enoyl-CoA -> acetyl-CoA + cis-dodec-3-enoyl-CoA  (peroxisome)
   Genes: POT1 [YIL160C]

431. glycerol-3-phosphate acyltransferase (16:1), ER membrane (r_2309), EC 2.3.1.15, 2.3.1.42
   palmitoleoyl-CoA(4-) + glycerol 3-phosphate -> CoA + 1-acyl-sn-glycerol 3-phosphate (16:1)  (endoplasmic reticulum membrane)
   Genes: SCT1 [YBL011W] or GPT2 [YKR067W]

432. 1-acyl-sn-glycerol-3-phosphate acyltransferase (1-16:1, 2-16:1), ER membrane (r_2334), EC 2.3.1.23, 2.3.1.51
   palmitoleoyl-CoA(4-) + 1-acyl-sn-glycerol 3-phosphate (16:1) -> CoA + phosphatidate (1-16:1, 2-16:1)  (endoplasmic reticulum membrane)
   Genes: ALE1 [YOR175C]

433. PA phosphatase (1-16:1, 2-16:1), ER membrane (r_2346), EC 3.1.3.4
   H2O + phosphatidate (1-16:1, 2-16:1) -> phosphate + diglyceride (1-16:1, 2-16:1)  (endoplasmic reticulum membrane)
   Genes: PAH1 [YMR165C]

434. DAG kinase (1-16:1, 2-16:1), ER membrane (r_2513), EC 2.7.1.174
   diglyceride (1-16:1, 2-16:1) + CTP -> H+ + phosphatidate (1-16:1, 2-16:1) + CDP  (endoplasmic reticulum membrane)
   Genes: DGK1 [YOR311C]

435. CDP-diacylglycerol synthase (1-16:1, 2-16:1), ER membrane (r_2433), EC 2.7.7.41
   H+ + phosphatidate (1-16:1, 2-16:1) + CTP <-> diphosphate + CDP-diacylglycerol (1-16:1, 2-16:1)  (endoplasmic reticulum membrane)
   Genes: CDS1 [YBR029C]

436. PS synthase (1-16:1, 2-16:1), ER membrane (r_2447), EC 2.7.8.8
   CDP-diacylglycerol (1-16:1, 2-16:1) + L-serine -> H+ + CMP + phosphatidyl-L-serine (1-16:1, 2-16:1)  (endoplasmic reticulum membrane)
   Genes: CHO1 [YER026C]

437. ethanolaminephosphotransferase (1-16:1, 2-16:1), ER membrane (r_2521), EC 2.7.8.1, 2.7.8.2
   diglyceride (1-16:1, 2-16:1) + CDP-ethanolamine -> H+ + CMP + phosphatidylethanolamine (1-16:1, 2-16:1)  (endoplasmic reticulum membrane)
   Genes: EPT1 [YHR123W]

438. PE methyltransferase (1-16:1, 2-16:1), ER membrane (r_2489), EC 2.1.1.17, 2.1.1.71
   S-adenosyl-L-methionine + phosphatidylethanolamine (1-16:1, 2-16:1) -> H+ + S-adenosyl-L-homocysteine + phosphatidyl-N-methylethanolamine (1-16:1, 2-16:1)  (endoplasmic reticulum membrane)
   Genes: CHO2 [YGR157W] or OPI3 [YJR073C]

439. phosphatidyl-N-methylethanolamine methyltransferase (1-16:1, 2-16:1), ER membrane (r_2497), EC 2.1.1.17, 2.1.1.71
   S-adenosyl-L-methionine + phosphatidyl-N-methylethanolamine (1-16:1, 2-16:1) -> H+ + S-adenosyl-L-homocysteine + phosphatidyl-N,N-dimethylethanolamine (1-16:1, 2-16:1)  (endoplasmic reticulum membrane)
   Genes: OPI3 [YJR073C]

440. phosphatidyl-N,N-dimethylethanolamine methyltransferase (1-16:1, 2-16:1), ER membrane (r_2505), EC 2.1.1.17, 2.1.1.71
   S-adenosyl-L-methionine + phosphatidyl-N,N-dimethylethanolamine (1-16:1, 2-16:1) -> H+ + S-adenosyl-L-homocysteine + phosphatidylcholine (1-16:1, 2-16:1)  (endoplasmic reticulum membrane)
   Genes: OPI3 [YJR073C]

441. cholinephosphotransferase (1-16:1, 2-16:1), ER membrane (r_2529), EC 2.7.8.1, 2.7.8.2
   diglyceride (1-16:1, 2-16:1) + CDP-choline -> H+ + CMP + phosphatidylcholine (1-16:1, 2-16:1)  (endoplasmic reticulum membrane)
   Genes: EPT1 [YHR123W] or CPT1 [YNL130C]

442. 1-acyl-sn-glycerol-3-phosphate acyltransferase (1-16:1, 2-18:1), ER membrane (r_2335), EC 2.3.1.23, 2.3.1.51
   oleoyl-CoA + 1-acyl-sn-glycerol 3-phosphate (16:1) -> CoA + phosphatidate (1-16:1, 2-18:1)  (endoplasmic reticulum membrane)
   Genes: SLC1 [YDL052C] or ALE1 [YOR175C]

443. PA phosphatase (1-16:1, 2-18:1), ER membrane (r_2347), EC 3.1.3.4
   H2O + phosphatidate (1-16:1, 2-18:1) -> phosphate + diglyceride (1-16:1, 2-18:1)  (endoplasmic reticulum membrane)
   Genes: PAH1 [YMR165C]

444. DAG kinase (1-16:1, 2-18:1), ER membrane (r_2517), EC 2.7.1.174
   diglyceride (1-16:1, 2-18:1) + CTP -> H+ + phosphatidate (1-16:1, 2-18:1) + CDP  (endoplasmic reticulum membrane)
   Genes: DGK1 [YOR311C]

445. CDP-diacylglycerol synthase (1-16:1, 2-18:1), ER membrane (r_2437), EC 2.7.7.41
   H+ + phosphatidate (1-16:1, 2-18:1) + CTP <-> diphosphate + CDP-diacylglycerol (1-16:1, 2-18:1)  (endoplasmic reticulum membrane)
   Genes: CDS1 [YBR029C]

446. PS synthase (1-16:1, 2-18:1), ER membrane (r_2451), EC 2.7.8.8
   CDP-diacylglycerol (1-16:1, 2-18:1) + L-serine -> H+ + CMP + phosphatidyl-L-serine (1-16:1, 2-18:1)  (endoplasmic reticulum membrane)
   Genes: CHO1 [YER026C]

447. ethanolaminephosphotransferase (1-16:1, 2-18:1), ER membrane (r_2525), EC 2.7.8.1, 2.7.8.2
   diglyceride (1-16:1, 2-18:1) + CDP-ethanolamine -> H+ + CMP + phosphatidylethanolamine (1-16:1, 2-18:1)  (endoplasmic reticulum membrane)
   Genes: EPT1 [YHR123W]

448. PE methyltransferase (1-16:1, 2-18:1), ER membrane (r_2493), EC 2.1.1.17, 2.1.1.71
   S-adenosyl-L-methionine + phosphatidylethanolamine (1-16:1, 2-18:1) -> H+ + S-adenosyl-L-homocysteine + phosphatidyl-N-methylethanolamine (1-16:1, 2-18:1)  (endoplasmic reticulum membrane)
   Genes: CHO2 [YGR157W] or OPI3 [YJR073C]

449. phosphatidyl-N-methylethanolamine methyltransferase (1-16:1, 2-18:1), ER membrane (r_2501), EC 2.1.1.17, 2.1.1.71
   S-adenosyl-L-methionine + phosphatidyl-N-methylethanolamine (1-16:1, 2-18:1) -> H+ + S-adenosyl-L-homocysteine + phosphatidyl-N,N-dimethylethanolamine (1-16:1, 2-18:1)  (endoplasmic reticulum membrane)
   Genes: OPI3 [YJR073C]

450. phosphatidyl-N,N-dimethylethanolamine methyltransferase (1-16:1, 2-18:1), ER membrane (r_2509), EC 2.1.1.17, 2.1.1.71
   S-adenosyl-L-methionine + phosphatidyl-N,N-dimethylethanolamine (1-16:1, 2-18:1) -> H+ + S-adenosyl-L-homocysteine + phosphatidylcholine (1-16:1, 2-18:1)  (endoplasmic reticulum membrane)
   Genes: OPI3 [YJR073C]

451. cholinephosphotransferase (1-16:1, 2-18:1), ER membrane (r_2533), EC 2.7.8.1, 2.7.8.2
   diglyceride (1-16:1, 2-18:1) + CDP-choline -> H+ + CMP + phosphatidylcholine (1-16:1, 2-18:1)  (endoplasmic reticulum membrane)
   Genes: EPT1 [YHR123W] or CPT1 [YNL130C]

452. glycerol-3-phosphate acyltransferase (18:1), ER membrane (r_2311), EC 2.3.1.15, 2.3.1.42
   oleoyl-CoA + glycerol 3-phosphate -> CoA + 1-acyl-sn-glycerol 3-phosphate (18:1)  (endoplasmic reticulum membrane)
   Genes: GPT2 [YKR067W]

453. 1-acyl-sn-glycerol-3-phosphate acyltransferase (1-18:1, 2-16:1), ER membrane (r_2338), EC 2.3.1.23, 2.3.1.51
   palmitoleoyl-CoA(4-) + 1-acyl-sn-glycerol 3-phosphate (18:1) -> CoA + phosphatidate (1-18:1, 2-16:1)  (endoplasmic reticulum membrane)
   Genes: ALE1 [YOR175C]

454. PA phosphatase (1-18:1, 2-16:1), ER membrane (r_2350), EC 3.1.3.4
   H2O + phosphatidate (1-18:1, 2-16:1) -> phosphate + diglyceride (1-18:1, 2-16:1)  (endoplasmic reticulum membrane)
   Genes: PAH1 [YMR165C]

455. DAG kinase (1-18:1, 2-16:1), ER membrane (r_2515), EC 2.7.1.174
   diglyceride (1-18:1, 2-16:1) + CTP -> H+ + phosphatidate (1-18:1, 2-16:1) + CDP  (endoplasmic reticulum membrane)
   Genes: DGK1 [YOR311C]

456. CDP-diacylglycerol synthase (1-18:1, 2-16:1), ER membrane (r_2435), EC 2.7.7.41
   H+ + phosphatidate (1-18:1, 2-16:1) + CTP <-> diphosphate + CDP-diacylglycerol (1-18:1, 2-16:1)  (endoplasmic reticulum membrane)
   Genes: CDS1 [YBR029C]

457. PS synthase (1-18:1, 2-16:1), ER membrane (r_2449), EC 2.7.8.8
   CDP-diacylglycerol (1-18:1, 2-16:1) + L-serine -> H+ + CMP + phosphatidyl-L-serine (1-18:1, 2-16:1)  (endoplasmic reticulum membrane)
   Genes: CHO1 [YER026C]

458. ethanolaminephosphotransferase (1-18:1, 2-16:1), ER membrane (r_2523), EC 2.7.8.1, 2.7.8.2
   diglyceride (1-18:1, 2-16:1) + CDP-ethanolamine -> H+ + CMP + phosphatidylethanolamine (1-18:1, 2-16:1)  (endoplasmic reticulum membrane)
   Genes: EPT1 [YHR123W]

459. PE methyltransferase (1-18:1, 2-16:1), ER membrane (r_2491), EC 2.1.1.17, 2.1.1.71
   S-adenosyl-L-methionine + phosphatidylethanolamine (1-18:1, 2-16:1) -> H+ + S-adenosyl-L-homocysteine + phosphatidyl-N-methylethanolamine (1-18:1, 2-16:1)  (endoplasmic reticulum membrane)
   Genes: CHO2 [YGR157W] or OPI3 [YJR073C]

460. phosphatidyl-N-methylethanolamine methyltransferase (1-18:1, 2-16:1), ER membrane (r_2499), EC 2.1.1.17, 2.1.1.71
   S-adenosyl-L-methionine + phosphatidyl-N-methylethanolamine (1-18:1, 2-16:1) -> H+ + S-adenosyl-L-homocysteine + phosphatidyl-N,N-dimethylethanolamine (1-18:1, 2-16:1)  (endoplasmic reticulum membrane)
   Genes: OPI3 [YJR073C]

461. phosphatidyl-N,N-dimethylethanolamine methyltransferase (1-18:1, 2-16:1), ER membrane (r_2507), EC 2.1.1.17, 2.1.1.71
   S-adenosyl-L-methionine + phosphatidyl-N,N-dimethylethanolamine (1-18:1, 2-16:1) -> H+ + S-adenosyl-L-homocysteine + phosphatidylcholine (1-18:1, 2-16:1)  (endoplasmic reticulum membrane)
   Genes: OPI3 [YJR073C]

462. cholinephosphotransferase (1-18:1, 2-16:1), ER membrane (r_2531), EC 2.7.8.1, 2.7.8.2
   diglyceride (1-18:1, 2-16:1) + CDP-choline -> H+ + CMP + phosphatidylcholine (1-18:1, 2-16:1)  (endoplasmic reticulum membrane)
   Genes: EPT1 [YHR123W] or CPT1 [YNL130C]

463. 1-acyl-sn-glycerol-3-phosphate acyltransferase (1-18:1, 2-18:1), ER membrane (r_2339), EC 2.3.1.23, 2.3.1.51
   oleoyl-CoA + 1-acyl-sn-glycerol 3-phosphate (18:1) -> CoA + phosphatidate (1-18:1, 2-18:1)  (endoplasmic reticulum membrane)
   Genes: SLC1 [YDL052C] or ALE1 [YOR175C]

464. PA phosphatase (1-18:1, 2-18:1), ER membrane (r_2351), EC 3.1.3.4
   H2O + phosphatidate (1-18:1, 2-18:1) -> phosphate + diglyceride (1-18:1, 2-18:1)  (endoplasmic reticulum membrane)
   Genes: PAH1 [YMR165C]

465. DAG kinase (1-18:1, 2-18:1), ER membrane (r_2519), EC 2.7.1.174
   diglyceride (1-18:1, 2-18:1) + CTP -> H+ + phosphatidate (1-18:1, 2-18:1) + CDP  (endoplasmic reticulum membrane)
   Genes: DGK1 [YOR311C]

466. CDP-diacylglycerol synthase (1-18:1, 2-18:1), ER membrane (r_2439), EC 2.7.7.41
   H+ + phosphatidate (1-18:1, 2-18:1) + CTP <-> diphosphate + CDP-diacylglycerol (1-18:1, 2-18:1)  (endoplasmic reticulum membrane)
   Genes: CDS1 [YBR029C]

467. PS synthase (1-18:1, 2-18:1), ER membrane (r_2453), EC 2.7.8.8
   CDP-diacylglycerol (1-18:1, 2-18:1) + L-serine -> H+ + CMP + phosphatidyl-L-serine (1-18:1, 2-18:1)  (endoplasmic reticulum membrane)
   Genes: CHO1 [YER026C]

468. ethanolaminephosphotransferase (1-18:1, 2-18:1), ER membrane (r_2527), EC 2.7.8.1, 2.7.8.2
   diglyceride (1-18:1, 2-18:1) + CDP-ethanolamine -> H+ + CMP + phosphatidylethanolamine (1-18:1, 2-18:1)  (endoplasmic reticulum membrane)
   Genes: EPT1 [YHR123W]

469. PE methyltransferase (1-18:1, 2-18:1), ER membrane (r_2495), EC 2.1.1.17, 2.1.1.71
   S-adenosyl-L-methionine + phosphatidylethanolamine (1-18:1, 2-18:1) -> H+ + S-adenosyl-L-homocysteine + phosphatidyl-N-methylethanolamine (1-18:1, 2-18:1)  (endoplasmic reticulum membrane)
   Genes: CHO2 [YGR157W] or OPI3 [YJR073C]

470. phosphatidyl-N-methylethanolamine methyltransferase (1-18:1, 2-18:1), ER membrane (r_2503), EC 2.1.1.17, 2.1.1.71
   S-adenosyl-L-methionine + phosphatidyl-N-methylethanolamine (1-18:1, 2-18:1) -> H+ + S-adenosyl-L-homocysteine + phosphatidyl-N,N-dimethylethanolamine (1-18:1, 2-18:1)  (endoplasmic reticulum membrane)
   Genes: OPI3 [YJR073C]

471. phosphatidyl-N,N-dimethylethanolamine methyltransferase (1-18:1, 2-18:1), ER membrane (r_2511), EC 2.1.1.17, 2.1.1.71
   S-adenosyl-L-methionine + phosphatidyl-N,N-dimethylethanolamine (1-18:1, 2-18:1) -> H+ + S-adenosyl-L-homocysteine + phosphatidylcholine (1-18:1, 2-18:1)  (endoplasmic reticulum membrane)
   Genes: OPI3 [YJR073C]

472. cholinephosphotransferase (1-18:1, 2-18:1), ER membrane (r_2535), EC 2.7.8.1, 2.7.8.2
   diglyceride (1-18:1, 2-18:1) + CDP-choline -> H+ + CMP + phosphatidylcholine (1-18:1, 2-18:1)  (endoplasmic reticulum membrane)
   Genes: EPT1 [YHR123W] or CPT1 [YNL130C]

473. dihydroxyacetone phosphate acyltransferase (16:1), ER membrane (r_2313), EC 2.3.1.15, 2.3.1.42
   palmitoleoyl-CoA(4-) + dihydroxyacetone phosphate -> CoA + acylglycerone phosphate (16:1)  (endoplasmic reticulum membrane)
   Genes: SCT1 [YBL011W] or GPT2 [YKR067W]